# Nitrogen cycle - Pseudopelagicola sp. nBUS_20
KEGG pathway psnu01310
Organism: Pseudopelagicola sp. nBUS_20
The steps and any description are KEGG's general ones. This genome's genes are matched to them by orthology.
Only part of this genome's gene assignments is listed here.
Class: Pathway map

This map is essentially the same as map00910 Nitrogen metabolism, but an emphasis here is how chemical compounds are transformed as a biogeochemical cycle and how different microorganisms are involved in specific transformation processes represented by KEGG module M numbers. They include: nitrogen fixation of converting atmospheric nitrogen to ammonia by diazotrophs, such as Rhizobium and Klebsiella, nitrification or oxidation of ammonia to nitrite and nitrate by denitrifying bacteria, such as Nitrosospira, denitrification or reduction of nitrate ultimately to molecular nitrogen by denitrifying bacteria, such as Pseudomonas, dissimilatory nitrate reduction from nitrate to ammonia by many bacteria including Enterobacteria, and annamox or anaerobic ammonium oxidation for conversion of nitrite and ammonium ion directly to molecular nitrogen by certain Planctomycetota. In the nitrogen cycle, eukaryotes are involved only in the energy-consuming assimilatory nitrate reduction. More details of organism groups responsible for each transformation step can be viewed from Taxonomy mapping.

Reactions:
- Nitrate => Nitrite. Nitrite + Acceptor + H2O <=> Nitrate + Reduced acceptor (R00798, EC 1.7.99.-). Catalysed by nitrate reductase (cytochrome): napA (ACMAZE_00175).
- Nitrate => Nitrite. 2 Ferrocytochrome + Nitrate <=> 2 Ferricytochrome + Nitrite + H2O (R03071, EC 1.9.6.1). Catalysed by nitrate reductase (cytochrome): napA.
